One subsystem of Lactobacillus_reuteri_MM4_1A_ (opencobra/cobratoolbox), a genome-scale metabolic model of Limosilactobacillus reuteri MM4-1A: 3 reactions and 3 genes.

1. guanine phosphoribosyltransferase, EC 2.4.2.22, 2.4.2.7, 2.4.2.8
   5-Phospho-alpha-D-ribose 1-diphosphate + Guanine => Diphosphate + GMP  (cytosol)
   Genes: 548485.3.peg.1840 or 548485.3.peg.363

2. hypoxanthine phosphoribosyltransferase (Hypoxanthine), EC 2.4.2.8
   5-Phospho-alpha-D-ribose 1-diphosphate + Hypoxanthine => Diphosphate + IMP  (cytosol)
   Genes: 548485.3.peg.1840 or 548485.3.peg.363

3. uracil phosphoribosyltransferase, EC 2.4.2.9
   uracil + 5-Phospho-alpha-D-ribose 1-diphosphate => Diphosphate + UMP  (cytosol)
   Genes: 548485.3.peg.270

Subsystem: Nucleotide salvage pathway